One subsystem of AGORA2 Fusobacterium nucleatum subsp animalis 21 1A, a genome-scale metabolic model of Fusobacterium nucleatum subsp animalis 21 1A, version 2.01: 6 reactions and 8 genes.

- ATP + L-fucose -> ADP + L-Fucose 1-phosphate + proton in the cytosol. Fucokinase (EC 2.7.1.52), encoded by pfkB [WP_008795204.1] or HMPREF0404_RS06640.
- GTP + proton + D-Mannose 1-phosphate -> GDP-alpha-D-mannose(2-) + Diphosphate in the cytosol. mannose-1-phosphate guanylyltransferase (EC 2.7.7.13), encoded by WP_008691486.1 or WP_008691486.1.
- D-Mannose 1-phosphate <-> D-Mannose 6-phosphate in the cytosol. Phosphomannomutase (EC 5.4.2.8), encoded by HMPREF0404_RS05585.
- D-Mannose 6-phosphate <-> D-Fructose 6-phosphate in the cytosol. Mannose-6-Phosphate Isomerase (EC 5.3.1.8), encoded by HMPREF0404_RS05950.
- Nicotinamide adenine dinucleotide + D-Sorbitol 6-phosphate <-> D-Fructose 6-phosphate + proton + Nicotinamide adenine dinucleotide - reduced in the cytosol. sorbitol-6-phosphate dehydrogenase (EC 1.1.1.140), encoded by HMPREF0404_RS07245 or HMPREF0404_RS07245.
- D-glucose <-> D-Fructose in the cytosol. xylose isomerase (EC 5.3.1.5), encoded by HMPREF0404_RS09655 or WP_008796233.1.

Genes: pfkB, HMPREF0404_RS06640, WP_008691486.1, HMPREF0404_RS05950, HMPREF0404_RS05585, HMPREF0404_RS07245, HMPREF0404_RS09655, WP_008796233.1

Subsystem: Fructose and mannose metabolism